Steroid biosynthesis in Tetragenococcus halophilus (strain DSM 20338 / JCM 20259 / NCIMB 9735 / NBRC 12172)
Subsystem of Path2Models BMID000000141113, a genome-scale metabolic model of Tetragenococcus halophilus (strain DSM 20338 / JCM 20259 / NCIMB 9735 / NBRC 12172). It holds 1 reaction.
The model assigns no subsystems; reactions are grouped by the KEGG pathway of their KEGG reaction, so a group may be only a fragment of its pathway. Arrows are two-way because the pipeline did not curate directions.

reaction | equation | compartment | EC | gene rule | PMID
farnesyl-diphosphate:farnesyl-diphosphate farnesyltransferase | 2 Farnesyl diphosphate ⇌ diphosphate(3-) + presqualene diphosphate | intracellular | 2.5.1.-, 2.5.1.103, 2.5.1.21, 2.5.1.96 | - | -